partial TCA cycle (obligate autotrophs) in an organism or community that the file does not name
Subsystem of bin_022 (David-Lee86/min-com-choc), a genome-scale metabolic model of an organism or community that the file does not name. It holds 8 reactions and 8 genes.

reaction | equation | compartment | EC | gene rule | PMID
MALATE-DEHYDROGENASE-ACCEPTOR-RXN: Malate dehydrogenase (ubiquinone 8 as acceptor) | an electron-transfer quinone + (S)-malate <=> an electron-transfer quinol + oxaloacetate | cytosol | - | (bin_022_contig46_178520_179104_+) or (bin_022_contig46_177622_178455_+) | -
RXN-14971 | an electron-transfer quinone + succinate <=> an electron-transfer quinol + fumarate | cytosol | - | - | -
FUMHYDR-RXN: (S)-Malate hydro-lyase | (S)-malate <=> fumarate + H2O | cytosol | - | (bin_022_contig24_9900_11303_-) or (bin_022_contig93_30001_30783_-) | -
CITSYN-RXN: Citrate oxaloacetate-lyase ((pro-3S)-CH2COO- -> acetyl-CoA) | acetyl-CoA + H2O + oxaloacetate => citrate + coenzyme A + H+ | cytosol | - | bin_022_contig46_258996_260291_+ | -
ACONITATEDEHYDR-RXN: citrate hydro-lyase | citrate <=> cis-aconitate + H2O | cytosol | - | - | -
ACONITATEHYDR-RXN: cis-aconitate hydratase | cis-aconitate + H2O <=> D-threo-isocitrate | cytosol | - | - | -
ISOCITDEH-RXN: IDH (ambiguous) | D-threo-isocitrate + NADP+ <=> 2-oxoglutarate + CO2 + NADPH | cytosol | - | - | -
PEPCARBOX-RXN: PEP carboxylase | phosphoenolpyruvate + hydrogencarbonate => phosphate + oxaloacetate | cytosol | - | (bin_022_contig111_178337_178591_+) or (bin_022_contig51_453_1754_+) or (bin_022_contig51_1792_2676_+) | -